# Histidine metabolism - Corynebacterium diphtheriae 31A
KEGG pathway cdz00340
Organism: Corynebacterium diphtheriae 31A (Prokaryotes > Bacteria > Actinomycetota > Corynebacterium)
Derived from the reference map by orthology, which does not show that the pathway is active here.
Class: Metabolism > Amino acid metabolism

[Histidine biosynthesis, PRPP => histidine (module M00026, complete in this genome)]
Step 1: 5-Phospho-alpha-D-ribose 1-diphosphate <=> 1-(5-Phospho-D-ribosyl)-ATP. 1-(5-Phospho-D-ribosyl)-ATP + Diphosphate <=> ATP + 5-Phospho-alpha-D-ribose 1-diphosphate (R01071, EC 2.4.2.17). Catalysed by ATP phosphoribosyltransferase: hisG (CD31A_1267).
Step 2: 1-(5-Phospho-D-ribosyl)-ATP => Phosphoribosyl-AMP. 1-(5-Phospho-D-ribosyl)-ATP + H2O <=> Phosphoribosyl-AMP + Diphosphate (R04035, EC 3.6.1.31). Catalysed by phosphoribosyl-ATP pyrophosphohydrolase: hisE (CD31A_1268).
Step 3: Phosphoribosyl-AMP => 5-(5-Phospho-D-ribosylaminoformimino)-1-(5-phosphoribosyl)-imidazole-4-carboxamide. Phosphoribosyl-AMP + H2O <=> 5-(5-Phospho-D-ribosylaminoformimino)-1-(5-phosphoribosyl)-imidazole-4-carboxamide (R04037, EC 3.5.4.19). Catalysed by phosphoribosyl-AMP cyclohydrolase: hisI (CD31A_1573).
Step 4: 5-(5-Phospho-D-ribosylaminoformimino)-1-(5-phosphoribosyl)-imidazole-4-carboxamide <=> N-(5'-Phospho-D-1'-ribulosylformimino)-5-amino-1-(5''-phospho-D-ribosyl)-4-imidazolecarboxamide (R04640, EC 5.3.1.16). Catalysed by phosphoribosyl isomerase A: hisA (CD31A_1576).
Step 5: N-(5'-Phospho-D-1'-ribulosylformimino)-5-amino-1-(5''-phospho-D-ribosyl)-4-imidazolecarboxamide => D-erythro-1-(Imidazol-4-yl)glycerol 3-phosphate. N-(5'-Phospho-D-1'-ribulosylformimino)-5-amino-1-(5''-phospho-D-ribosyl)-4-imidazolecarboxamide + L-Glutamine <=> D-erythro-1-(Imidazol-4-yl)glycerol 3-phosphate + 1-(5'-Phosphoribosyl)-5-amino-4-imidazolecarboxamide + L-Glutamate (R04558, EC 4.3.2.10). Catalysed by imidazole glycerol-phosphate synthase subunit HisF: hisF (CD31A_1574); imidazole glycerol-phosphate synthase subunit HisH: hisH (CD31A_1577).
Step 6: D-erythro-1-(Imidazol-4-yl)glycerol 3-phosphate => 3-(Imidazol-4-yl)-2-oxopropyl phosphate. D-erythro-1-(Imidazol-4-yl)glycerol 3-phosphate <=> 3-(Imidazol-4-yl)-2-oxopropyl phosphate + H2O (R03457, EC 4.2.1.19). Catalysed by imidazoleglycerol-phosphate dehydratase: hisB (CD31A_1580).
Step 7: 3-(Imidazol-4-yl)-2-oxopropyl phosphate <=> L-Histidinol phosphate. L-Histidinol phosphate + 2-Oxoglutarate <=> 3-(Imidazol-4-yl)-2-oxopropyl phosphate + L-Glutamate (R03243, EC 2.6.1.9). Catalysed by histidinol-phosphate aminotransferase: CD31A_1688, CD31A_0180, hisC (CD31A_1581).
Step 8: L-Histidinol phosphate => L-Histidinol. L-Histidinol phosphate + H2O <=> L-Histidinol + Orthophosphate (R03013, EC 3.1.3.15). Catalysed by histidinol-phosphatase: hisN (CD31A_0775).
Step 9: L-Histidinol => L-Histidinal. L-Histidinol + NAD+ <=> L-Histidinal + NADH + H+ (R03012, EC 1.1.1.23). Catalysed by histidinol dehydrogenase: hisD (CD31A_1582).
Step 10: L-Histidinal => L-Histidine. L-Histidinal + H2O + NAD+ <=> L-Histidine + NADH + H+ (R01163, EC 1.1.1.23). Catalysed by histidinol dehydrogenase: hisD.

[Modules complete in this genome]
- Histidine biosynthesis, PRPP => histidine (M00026)
